Inositol phosphate metabolism in Vibrio mimicus SX 4
Subsystem of AGORA2 Vibrio mimicus SX 4, a genome-scale metabolic model of Vibrio mimicus SX 4, version 2.01. It holds 8 reactions and 7 genes.

reaction | equation | compartment | EC | gene rule | PMID
1-Phosphatidyl-1D-Myo-Inositol-3, 4-Bisphosphate 4-Phosphohydrolase | H2O + 1-phosphatidyl-1D-myo-inositol 3,4-bisphosphate(5-) => 1-phosphatidyl-1D-myo-inositol 3-phosphate(3-) + phosphate | cytosol | 3.1.3.66 | SX4_RS07810 | -
Inositol-1, 4, 5-Trisphosphate 3-Kinase | ATP + 1D-myo-inositol 1,4,5-trisphosphate(6-) => ADP + H+ + 1D-myo-inositol 1,3,4,5-tetrakisphosphate(8-) | cytosol | - | SX4_RS17875 or WP_032470683.1 | -
Myo-Inositol 1-Phosphatase | H2O + 1D-myo-inositol 1-phosphate(2-) => myo-inositol + phosphate | cytosol | 3.1.3.25 | SX4_RS11900 | -
Inositol-3, 4-Bisphosphate 4-Phosphatase | H2O + 1D-myo-Inositol 3,4-bisphosphate => 1D-myo-inositol 3-phosphate(2-) + phosphate | cytosol | 3.1.3.66 | SX4_RS07810 | -
Myo-Inositol 3-Phosphatase | H2O + 1D-myo-inositol 3-phosphate(2-) => myo-inositol + phosphate | cytosol | 3.1.3.25 | SX4_RS11900 | -
Myo-Inositol 4-Phosphatase | H2O + 1D-myo-inositol 4-phosphate(2-) => myo-inositol + phosphate | cytosol | 3.1.3.25 | SX4_RS11900 | -
myo-Inositol-hexakisphosphate 6-phosphohydrolase | H2O + myo-inositol hexakisphosphate(12-) <=> myo-inositol 1,3,4,5,6-pentakisphosphate(10-) + phosphate | cytosol | - | WP_000339694.1 or SX4_RS15545 | -
ATP:1-phosphatidyl-1D-myo-inositol-4-phosphate 5-phosphotransferase | ATP + 1-phosphatidyl-1D-myo-inositol 4-phosphate(3-) <=> ADP + H+ + phosphatidylinositol 4,5-bisphosphate | cytosol | - | aroK | -